Vitamin A metabolism in Helicobacter pylori GAM264Ai
Subsystem of AGORA2 Helicobacter pylori GAM264Ai, a genome-scale metabolic model of Helicobacter pylori GAM264Ai, version 2.01. It holds 4 reactions and 5 genes.
Reactions are grouped by the subsystem they have in other AGORA2 strains.

1. Retinol Dehydrogenase (All-Trans), EC 1.1.1.1, 1.1.1.105
   Nicotinamide adenine dinucleotide + All-trans-Retinol <=> proton + Nicotinamide adenine dinucleotide - reduced + All-trans-Retinal  (cytoplasm)
   Genes: HMPREF1420_RS06860 or HMPREF1420_RS09710

2. Retinol Isomerase (11-Cis), EC 5.2.1.7
   All-trans-Retinol <=> 11-cis-retinol  (cytoplasm)
   Genes: WP_001957598.1

3. Long-Chain-Alcohol O-Fatty-Acyltransferase, EC 2.3.1.75, 2.3.1.76, 2.3.1.135
   Palmitoyl-CoA (n-C16:0CoA) + 11-cis-retinol <=> 11-Cis-Retinyl-Palmitate + Coenzyme A  (cytoplasm)
   Genes: HMPREF1420_RS05050 or WP_025451868.1

4. Acyl-CoA:retinol O-acyltransferase
   Acyl coenzyme A + All-trans-Retinol <=> Retinyl Ester + Coenzyme A + proton  (cytoplasm)
   Genes: HMPREF1420_RS05050 or WP_025451868.1

Genes: HMPREF1420_RS05050, WP_025451868.1, HMPREF1420_RS06860, HMPREF1420_RS09710, WP_001957598.1